AGORA2 Helicobacter pylori 35A: Pyruvate metabolism
Organism: Helicobacter pylori 35A
10 reactions and 18 genes.
Reactions are grouped by the subsystem they have in other AGORA2 strains.

1. Acetyl-CoA:carbon-dioxide ligase (ADP-forming), EC 6.4.1.2
   Acetyl-CoA + Carboxybiotin-carboxyl-carrier protein -> Holocarboxylase (biotin covalent bound to Lys residue of apoC) + Malonyl-CoA  (cytoplasm)
   Genes: HMPREF4655_RS05745 and HMPREF4655_RS05040
   MetaNetX MNXR48676

2. acetate kinase, EC 2.7.2.1
   Acetate + ATP <-> Acetyl phosphate + ADP  (cytoplasm)
   Genes: HMPREF4655_RS05510 or WP_000404846.1
   MetaNetX MNXR390

3. phosphotransacetylase, EC 2.3.1.8
   Acetyl-CoA + hydrogenphosphate <-> Acetyl phosphate + Coenzyme A  (cytoplasm)
   Genes: HMPREF4655_RS05515 or WP_041201280.1
   MetaNetX MNXR4502

4. Acyl-CoA hydrolase
   Acyl coenzyme A + Water <-> R total + Coenzyme A + 2 proton  (cytoplasm)
   Genes: HMPREF4655_RS05445

5. (R)-Acetoin racemase
   (R)-Acetoin <-> (S)-Acetoin  (cytoplasm)
   Genes: WP_000861463.1 or HMPREF4655_RS00700

6. (S)-alpha-hydroxyglutarate dehydrogenase
   Nicotinamide adenine dinucleotide + (S)-2-Hydroxyglutarate <-> 2-Oxoglutarate + proton + Nicotinamide adenine dinucleotide - reduced  (cytoplasm)
   Genes: WP_000285141.1 or HMPREF4655_RS01705

7. alcohol dehydrogenase (glycerol), EC 1.1.1.1
   D-Glyceraldehyde + proton + Nicotinamide adenine dinucleotide - reduced <-> Glycerol + Nicotinamide adenine dinucleotide  (cytoplasm)
   Genes: HMPREF4655_RS06295
   MetaNetX MNXR68334

8. Hydroxyacylglutathione Hydrolase, EC 3.1.2.6
   Water + (R)-S-lactoylglutathionate(1-) -> Reduced glutathione + proton + D-lactate  (cytoplasm)
   Genes: HMPREF4655_RS03790
   Rhea 25248; KEGG R01736; MetaNetX MNXR100353

9. Pyruvate-flavodoxin oxidoreductase (EC 1.2.7.-), EC 1.2.7.1
   Acetyl-CoA + Carbon dioxide + Reduced ferredoxin <-> Coenzyme A + Oxidized ferredoxin + proton + Pyruvate  (cytoplasm)
   Genes: HMPREF4655_RS06315 or HMPREF4655_RS06330 or HMPREF4655_RS06325 or HMPREF4655_RS06320
   MetaNetX MNXR84837

10. 2-aceto-2-hydroxybutanoate synthase, EC 2.2.1.6
   2-Oxobutanoate + proton + Pyruvate -> (S)-2-Aceto-2-hydroxybutanoate + Carbon dioxide  (cytoplasm)
   Genes: WP_000751009.1
   MetaNetX MNXR76182

Genes: HMPREF4655_RS05745, HMPREF4655_RS05040, WP_000751009.1, HMPREF4655_RS05510, WP_000404846.1, HMPREF4655_RS05445, WP_000861463.1, HMPREF4655_RS00700, WP_000285141.1, HMPREF4655_RS01705, HMPREF4655_RS06295, HMPREF4655_RS03790, HMPREF4655_RS06315, HMPREF4655_RS06330, HMPREF4655_RS06325, HMPREF4655_RS06320, HMPREF4655_RS05515, WP_041201280.1